CoA synthesis in Escherichia coli 3 3884
Subsystem of AGORA2 Escherichia coli 3 3884, a genome-scale metabolic model of Escherichia coli 3 3884, version 2.01. It holds 13 reactions and 12 genes.

- ATP + pantetheine ⇌ ADP + H+ + Pantetheine 4-phosphate in the cytosol. ATP:Pantothenate 4-Phosphotransferase (EC 2.7.1.33), encoded by 869689.4.4166_7.peg or 869689.4.4807_7.peg.
- ATP + H+ + Pantetheine 4-phosphate → Dephospho-CoA + Diphosphate in the cytosol. Phosphopantetheine Adenylyltransferase (Ec 2.7.7.3), encoded by 869689.4.3225_15.peg.
- ATP + Dephospho-CoA → ADP + CoA + H+ in the cytosol. Dephospho Coenzyme A Kinase (EC 2.7.1.24), encoded by 869689.4.4283_12.peg.
- 2-Dehydropantoate ⇌ 3-methyl-2-oxobutanoate + formaldehyde in the cytosol. 2 dehydropantoate formaldehyde lyase 3 methyl 2 oxobutanoate forming, encoded by EC33884_RS24530.
- 3-methyl-2-oxobutanoate + H2O + 5,10-Methylenetetrahydrofolate → 2-Dehydropantoate + 5,6,7,8-Tetrahydrofolate in the cytosol. 3-methyl-2-oxobutanoate hydroxymethyltransferase (EC 2.1.2.11), encoded by 869689.4.4251.peg.
- 2-Dehydropantoate + H+ + NADPH → NADP+ + (R)-Pantoate in the cytosol. 2-dehydropantoate 2-reductase (EC 1.1.1.169), encoded by 869689.4.2180.peg.
- beta-alanine + ATP + (R)-Pantoate → AMP + H+ + (R)-Pantothenate + Diphosphate in the cytosol. pantothenate synthase (EC 6.3.2.1), encoded by 869689.4.4252.peg.
- ATP + (R)-Pantothenate → D-4-Phosphopantothenate + ADP + H+ in the cytosol. Pantothenate Kinase (EC 2.7.1.33), encoded by 869689.4.4166_7.peg or 869689.4.4807_7.peg.
- D-4-Phosphopantothenate + ATP + L-cysteine → N-((R)-4-Phosphopantothenoyl)-L-cysteine + AMP + H+ + Diphosphate in the cytosol. Phosphopantothenate-Cysteine Ligase (EC 6.3.2.-, 6.3.2.5), encoded by EC33884_RS16610.
- N-((R)-4-Phosphopantothenoyl)-L-cysteine + H+ → CO2 + Pantetheine 4-phosphate in the cytosol. Phosphopantothenoylcysteine Decarboxylase (EC 4.1.1.36), encoded by 869689.4.3230.peg.
- D-4-Phosphopantothenate + CTP + L-cysteine → N-((R)-4-Phosphopantothenoyl)-L-cysteine + CMP + H+ + Diphosphate in the cytosol. (R)-4-Phosphopantothenate:L-Cysteine Ligase Ec:6.3.2.5, encoded by 869689.4.3230.peg.
- apoprotein + CoA → acyl carrier protein + H+ + adenosine 3,5-bismonophosphate(4-) in the cytosol. acyl-carrier protein synthase (EC 2.7.8.7), encoded by EC33884_RS19620.
- acyl carrier protein + H2O → apoprotein + H+ + Pantetheine 4-phosphate in the cytosol. [acyl-carrier-protein] phosphodiesterase (EC 3.1.4.14), encoded by EC33884_RS11340.